ModelinRefCondition_gtp_c (bgoli/cbmpy-dev): Exchange and demand reactions
Organism: an organism or community that the file does not name
61 reactions.

Boundary reactions, cytosol, both ways: DNA; Cyanophycin (multi-Larginyl-poli [L--aspartic acid]) polimer (n); Growing PHB granule; N1-(alpha-D-ribosyl)-5,6-dimethylbenzimidazole.
Boundary reactions, extracellular space, both ways: Phosphate; Fe3+; potassium; Sulfate; H2O; Cu2+; Fe2+; magnesium; Bicarbonate; O2; Sodium; Mn2+; Molybdate; Nitrate; nickel; Calcium; Co2+; H+; Zinc.
Boundary reactions, extracellular space, leaves the system: L-Alanine; L-Glutamate; L-Lysine; Glycine; Ammonium; L-Malate; Succinate; Spermidine; L-Histidine; Cyanate; H2; Pyruvate; L-Leucine; Acetate; Citrate; L-Serine; L-Glutamine; butane-2,3-diol; Putrescine; L-Arginine; D-Glucose; Fumarate; L-Proline; Ethanol; Urea; D-Fructose; CO2; Carbon monoxide; Sucrose; 2-Oxoglutarate; 2-(beta-D-Glucosyl)-sn-glycerol.
Boundary reactions, cytosol, leaves the system: GTP; Glycogen; 5-Methylthio-5-deoxy-D-ribulose 1-phosphate; PHB granule; DNA 5-methylcytosine; Cyanophycin (multi-Larginyl-poli [L--aspartic acid]) polimer (n+2).
Boundary reactions, extracellular space, enters the system: Photon.